One subsystem of bin10.fa_assembly.RAST.mdl (vicru93/Community-scale-metabolic-modelling-in-AD), a genome-scale metabolic model of an organism or community that the file does not name: 75 reactions and 14 genes.
The model file names no subsystems; reactions are grouped by the subsystem or pathway that their identifiers have in BiGG, VMH, KEGG or MetaCyc, so a group may be only a fragment of its pathway.

1. Lysophospholipase L1 (2-acylglycerophosphoethanolamine, n-C16:1) (periplasm), EC 3.1.1.5
   H2O + 1-Acyl-sn-glycero-3-phosphoethanolamine hexadec-9-enoyl <=> H+ + Glycerophosphoethanolamine + hexadecenoate  (cytosol)
   Genes: bin10.fa_assembly.RAST.CDS.1758

2. Lysophospholipase L2 (2-acylglycerophosphoethanolamine, n-C12:0), EC 3.1.1.5
   H2O + 2-Acyl-sn-glycero-3-phosphoethanolamine dodecanoyl <=> H+ + Glycerophosphoethanolamine + ddca  (cytosol)
   Genes: bin10.fa_assembly.RAST.CDS.1758

3. Lysophospholipase L1 (2-acylglycerophosphoethanolamine, n-C18:1) (periplasm), EC 3.1.1.5
   H2O + L-2-Lysophosphatidylethanolamine <=> H+ + Glycerophosphoethanolamine + octadecenoate  (cytosol)
   Genes: bin10.fa_assembly.RAST.CDS.1758

4. Lysophospholipase L2 (2-acylglycerophosphoethanolamine, n-C16:0), EC 3.1.1.5
   H2O + 2-Acyl-sn-glycero-3-phosphoethanolamine (n-C16:0) <=> H+ + Palmitate + Glycerophosphoethanolamine  (cytosol)
   Genes: bin10.fa_assembly.RAST.CDS.1758

5. Lysophospholipase L1 (2-acylglycerophosphotidate, n-C16:0) (periplasm), EC 3.1.1.5
   H2O + 1-hexadecanoyl-sn-glycerol 3-phosphate <=> 2 H+ + Glycerol-3-phosphate + Palmitate  (cytosol)
   Genes: bin10.fa_assembly.RAST.CDS.1758

6. Lysophospholipase L2 (2-acylglycerophosphotidate, n-C12:0), EC 3.1.1.5
   H2O + 2-dodecanoyl-sn-glycerol 3-phosphate <=> 2 H+ + Glycerol-3-phosphate + ddca  (cytosol)
   Genes: bin10.fa_assembly.RAST.CDS.1758

7. Lysophospholipase L1 (2-acylglycerophosphotidate, n-C12:0) (periplasm), EC 3.1.1.5
   H2O + 1-dodecanoyl-sn-glycerol 3-phosphate <=> H+ + Glycerol-3-phosphate + ddca  (cytosol)
   Genes: bin10.fa_assembly.RAST.CDS.1758

8. Lysophospholipase L2 (2-acylglycerophosphotidate, n-C18:1), EC 3.1.1.5
   H2O + 2-octadec-11-enoyl-sn-glycerol 3-phosphate <=> 2 H+ + Glycerol-3-phosphate + octadecenoate  (cytosol)
   Genes: bin10.fa_assembly.RAST.CDS.1758

9. Lysophospholipase L1 (2-acylglycerophosphotidate, n-C18:1) (periplasm), EC 3.1.1.5
   H2O + 1-octadec-11-enoyl-sn-glycerol 3-phosphate <=> 2 H+ + Glycerol-3-phosphate + octadecenoate  (cytosol)
   Genes: bin10.fa_assembly.RAST.CDS.1758

10. Phosphatidylglycerol synthase (n-C16:0), EC 2.7.8.5
   Glycerol-3-phosphate + CDP-1,2-dihexadecanoylglycerol <=> CMP + Phosphatidylglycerophosphate dihexadecanoyl  (cytosol)
   Genes: bin10.fa_assembly.RAST.CDS.58_mRNA and bin10.fa_assembly.RAST.CDS.1813_mRNA and bin10.fa_assembly.RAST.CDS.1813 and bin10.fa_assembly.RAST.CDS.58

11. Phosphatidylglycerol synthase (n-C18:1), EC 2.7.8.5
   Glycerol-3-phosphate + CDP-1,2-dioctadec-11-enoylglycerol <=> CMP + Phosphatidylglycerophosphate dioctadec-11-enoyl  (cytosol)
   Genes: bin10.fa_assembly.RAST.CDS.58_mRNA and bin10.fa_assembly.RAST.CDS.1813_mRNA and bin10.fa_assembly.RAST.CDS.1813 and bin10.fa_assembly.RAST.CDS.58

12. Lysophospholipase L2 (2-acylglycerophosphotidate, n-C18:0), EC 3.1.1.5
   H2O + 2-octadecanoyl-sn-glycerol 3-phosphate <=> 2 H+ + Glycerol-3-phosphate + ocdca  (cytosol)
   Genes: bin10.fa_assembly.RAST.CDS.1758

13. Lysophospholipase L1 (2-acylglycerophosphotidate, n-C18:0) (periplasm), EC 3.1.1.5
   H2O + 1-octadecanoyl-sn-glycerol 3-phosphate <=> H+ + Glycerol-3-phosphate + ocdca  (cytosol)
   Genes: bin10.fa_assembly.RAST.CDS.1758

14. Lysophospholipase L2 (2-acylglycerophosphotidate, n-C16:1), EC 3.1.1.5
   H2O + 2-hexadec-9-enoyl-sn-glycerol 3-phosphate <=> 2 H+ + Glycerol-3-phosphate + hexadecenoate  (cytosol)
   Genes: bin10.fa_assembly.RAST.CDS.1758

15. glycerol-3-phosphate acyltransferase (C12:0), EC 2.3.1.15
   Glycerol-3-phosphate + Dodecanoyl-ACP => ACP + 1-dodecanoyl-sn-glycerol 3-phosphate  (cytosol)
   Genes: bin10.fa_assembly.RAST.CDS.1907_mRNA and bin10.fa_assembly.RAST.CDS.1907

16. 1-tetradecanoyl-sn-glycerol 3-phosphate O-acyltransferase (n-C12:0), EC 2.3.1.51
   H+ + Dodecanoyl-ACP + 1-dodecanoyl-sn-glycerol 3-phosphate => ACP + 1,2-didodecanoyl-sn-glycerol 3-phosphate  (cytosol)
   Genes: bin10.fa_assembly.RAST.CDS.1582

17. CDP-diacylglycerol synthetase (n-C12:0), EC 2.7.7.41
   CTP + 1,2-didodecanoyl-sn-glycerol 3-phosphate => PPi + H+ + CDP-1,2-didodecanoylglycerol  (cytosol)
   Genes: bin10.fa_assembly.RAST.CDS.2213_mRNA and bin10.fa_assembly.RAST.CDS.2213

18. Phosphatidylglycerol synthase (n-C12:0), EC 2.7.8.5
   Glycerol-3-phosphate + CDP-1,2-didodecanoylglycerol <=> CMP + Phosphatidylglycerophosphate didodecanoyl  (cytosol)
   Genes: bin10.fa_assembly.RAST.CDS.58_mRNA and bin10.fa_assembly.RAST.CDS.1813_mRNA and bin10.fa_assembly.RAST.CDS.1813 and bin10.fa_assembly.RAST.CDS.58

19. Phosphatidylglycerol synthase (n-C18:0), EC 2.7.8.5
   Glycerol-3-phosphate + CDP-1,2-dioctadecanoylglycerol <=> CMP + Phosphatidylglycerophosphate dioctadecanoyl  (cytosol)
   Genes: bin10.fa_assembly.RAST.CDS.58_mRNA and bin10.fa_assembly.RAST.CDS.1813_mRNA and bin10.fa_assembly.RAST.CDS.1813 and bin10.fa_assembly.RAST.CDS.58

20. phosphatidylglycerol phosphate phosphatase (n-C18:0), EC 3.1.3.27
   H2O + Phosphatidylglycerophosphate dioctadecanoyl => Phosphate + H+ + Phosphatidylglycerol dioctadecanoyl  (cytosol)

21. Lysophospholipase L2 (2-acylglycerophosphotidate, n-C16:0), EC 3.1.1.5
   H2O + 2-hexadecanoyl-sn-glycerol 3-phosphate <=> 2 H+ + Glycerol-3-phosphate + Palmitate  (cytosol)
   Genes: bin10.fa_assembly.RAST.CDS.1758

22. Phosphatidylglycerol synthase (n-C14:1), EC 2.7.8.5
   Glycerol-3-phosphate + CDP-1,2-ditetradec-7-enoylglycerol <=> CMP + Phosphatidylglycerophosphate ditetradec-7-enoyl  (cytosol)
   Genes: bin10.fa_assembly.RAST.CDS.58_mRNA and bin10.fa_assembly.RAST.CDS.1813_mRNA and bin10.fa_assembly.RAST.CDS.1813 and bin10.fa_assembly.RAST.CDS.58

23. CTP:sn-glycerol-3-phosphate cytidylyltransferase, EC 2.7.7.39
   CTP + Glycerol-3-phosphate => PPi + CDPglycerol  (cytosol)
   Genes: bin10.fa_assembly.RAST.CDS.2396_mRNA and bin10.fa_assembly.RAST.CDS.2396

24. Lysophospholipase L2 (2-acylglycerophosphotidate, n-C14:0), EC 3.1.1.5
   H2O + 2-tetradecanoyl-sn-glycerol 3-phosphate <=> 2 H+ + Glycerol-3-phosphate + Myristic acid  (cytosol)
   Genes: bin10.fa_assembly.RAST.CDS.1758

25. Glycerophosphodiester phosphodiesterase (Glycerophosphoserine), EC 3.1.4.46
   H2O + Glycerophosphoserine <=> L-Serine + H+ + Glycerol-3-phosphate  (cytosol)
   Genes: bin10.fa_assembly.RAST.CDS.898_mRNA and bin10.fa_assembly.RAST.CDS.898

26. Phosphatidylserine syntase (n-C18:0), EC 2.7.8.8
   L-Serine + CDP-1,2-dioctadecanoylglycerol => CMP + 2 H+ + phosphatidylserine dioctadecanoyl  (cytosol)

27. Phosphatidylserine decarboxylase (n-C18:0), EC 4.1.1.65
   phosphatidylserine dioctadecanoyl + 2 H+ => CO2 + phosphatidylethanolamine dioctadecanoyl  (cytosol)

28. glycerol-3-phosphate acyltransferase (C14:1), EC 2.3.1.15
   2 H+ + Glycerol-3-phosphate + Tetradecenoyl-ACP => ACP + 1-tetradec-7-enoyl-sn-glycerol 3-phosphate  (cytosol)
   Genes: bin10.fa_assembly.RAST.CDS.1907_mRNA and bin10.fa_assembly.RAST.CDS.1907

29. Lysophospholipase L1 (2-acylglycerophosphotidate, n-C14:1) (periplasm), EC 3.1.1.5
   H2O + 1-tetradec-7-enoyl-sn-glycerol 3-phosphate => 2 H+ + Glycerol-3-phosphate + tetradecenoate  (cytosol)
   Genes: bin10.fa_assembly.RAST.CDS.1758

30. Phosphatidylglycerol synthase (n-C14:0), EC 2.7.8.5
   Glycerol-3-phosphate + CDP-1,2-ditetradecanoylglycerol <=> CMP + Phosphatidylglycerophosphate ditetradecanoyl  (cytosol)
   Genes: bin10.fa_assembly.RAST.CDS.58_mRNA and bin10.fa_assembly.RAST.CDS.1813_mRNA and bin10.fa_assembly.RAST.CDS.1813 and bin10.fa_assembly.RAST.CDS.58

31. glycerol-3-phosphate acyltransferase (C16:0), EC 2.3.1.15
   2 H+ + Glycerol-3-phosphate + Palmitoyl-ACP => ACP + 1-hexadecanoyl-sn-glycerol 3-phosphate  (cytosol)
   Genes: bin10.fa_assembly.RAST.CDS.1907_mRNA and bin10.fa_assembly.RAST.CDS.1907

32. 1-hexadecanoyl-sn-glycerol 3-phosphate O-acyltransferase (n-C16:0), EC 2.3.1.51
   H+ + Palmitoyl-ACP + 1-hexadecanoyl-sn-glycerol 3-phosphate => ACP + 1,2-dihexadecanoyl-sn-glycerol 3-phosphate  (cytosol)
   Genes: bin10.fa_assembly.RAST.CDS.1582

33. CDP-diacylglycerol synthetase (n-C16:0), EC 2.7.7.41
   CTP + 1,2-dihexadecanoyl-sn-glycerol 3-phosphate => PPi + H+ + CDP-1,2-dihexadecanoylglycerol  (cytosol)
   Genes: bin10.fa_assembly.RAST.CDS.2213_mRNA and bin10.fa_assembly.RAST.CDS.2213

34. Lysophospholipase L1 (2-acylglycerophosphotidate, n-C16:1) (periplasm), EC 3.1.1.5
   H2O + 1-hexadec-9-enoyl-sn-glycerol 3-phosphate <=> 2 H+ + Glycerol-3-phosphate + hexadecenoate  (cytosol)
   Genes: bin10.fa_assembly.RAST.CDS.1758

35. Lysophospholipase L1 (2-acylglycerophosphotidate, n-C14:0) (periplasm), EC 3.1.1.5
   H2O + 1-tetradecanoyl-sn-glycerol 3-phosphate <=> H+ + Glycerol-3-phosphate + Myristic acid  (cytosol)
   Genes: bin10.fa_assembly.RAST.CDS.1758

36. Phosphatidylglycerol synthase (n-C16:1), EC 2.7.8.5
   Glycerol-3-phosphate + CDP-1,2-dihexadec-9-enoylglycerol <=> CMP + Phosphatidylglycerophosphate dihexadec-9-enoyl  (cytosol)
   Genes: bin10.fa_assembly.RAST.CDS.58_mRNA and bin10.fa_assembly.RAST.CDS.1813_mRNA and bin10.fa_assembly.RAST.CDS.1813 and bin10.fa_assembly.RAST.CDS.58

37. Lysophospholipase L2 (2-acylglycerophosphoethanolamine, n-C14:0), EC 3.1.1.5
   H2O + 2-Acyl-sn-glycero-3-phosphoethanolamine tetradecanoyl <=> H+ + Glycerophosphoethanolamine + Myristic acid  (cytosol)
   Genes: bin10.fa_assembly.RAST.CDS.1758

38. Lysophospholipase L2 (2-acylglycerophosphoethanolamine, n-C18:1), EC 3.1.1.5
   H2O + 2-Acyl-sn-glycero-3-phosphoethanolamine octadec-11-enoyl <=> H+ + Glycerophosphoethanolamine + octadecenoate  (cytosol)
   Genes: bin10.fa_assembly.RAST.CDS.1758

39. Lysophospholipase L2 (2-acylglycerophosphoethanolamine, n-C18:0), EC 3.1.1.5
   H2O + 2-Acyl-sn-glycero-3-phosphoethanolamine (n-C18:0) <=> H+ + Glycerophosphoethanolamine + ocdca  (cytosol)
   Genes: bin10.fa_assembly.RAST.CDS.1758

40. Lysophospholipase L1 (2-acylglycerophosphoethanolamine, n-C14:0) (periplasm), EC 3.1.1.5
   H2O + 1-Acyl-sn-glycero-3-phosphoethanolamine tetradecanoyl <=> H+ + Glycerophosphoethanolamine + Myristic acid  (cytosol)
   Genes: bin10.fa_assembly.RAST.CDS.1758

41. Lysophospholipase L1 (2-acylglycerophosphoethanolamine, n-C12:0) (periplasm), EC 3.1.1.5
   H2O + 1-Acyl-sn-glycero-3-phosphoethanolamine dodecanoyl <=> H+ + Glycerophosphoethanolamine + ddca  (cytosol)
   Genes: bin10.fa_assembly.RAST.CDS.1758

42. sn-Glycero-3-phosphoethanolamine glycerophosphohydrolase, EC 3.1.4.2, 3.1.4.46
   H2O + Glycerophosphoethanolamine => H+ + Glycerol-3-phosphate + Aminoethanol  (cytosol)
   Genes: bin10.fa_assembly.RAST.CDS.898_mRNA and bin10.fa_assembly.RAST.CDS.898

43. Lysophospholipase L1 (2-acylglycerophosphoethanolamine, n-C16:0) (periplasm), EC 3.1.1.5
   H2O + 1-Acyl-sn-glycero-3-phosphoethanolamine hexadecanoyl <=> H+ + Palmitate + Glycerophosphoethanolamine  (cytosol)
   Genes: bin10.fa_assembly.RAST.CDS.1758

44. Lysophospholipase L1 (2-acylglycerophosphoglycerol, n-C16:0) (periplasm), EC 3.1.1.5
   H2O + 1-Acyl-sn-glycero-3-phosphoglycerol hexadecanoyl <=> H+ + Palmitate + Glycerophosphoglycerol  (cytosol)
   Genes: bin10.fa_assembly.RAST.CDS.1758

45. Lysophospholipase L2 (2-acylglycerophosphoglycerol, n-C16:0), EC 3.1.1.5
   H2O + 2-Acyl-sn-glycero-3-phosphoglycerol hexadecanoyl <=> H+ + Palmitate + Glycerophosphoglycerol  (cytosol)
   Genes: bin10.fa_assembly.RAST.CDS.1758

46. Glycerophosphodiester phosphodiesterase (Glycerophosphoglycerol), EC 3.1.4.46
   H2O + Glycerophosphoglycerol => H+ + Glycerol-3-phosphate + Glycerol  (cytosol)
   Genes: bin10.fa_assembly.RAST.CDS.898_mRNA and bin10.fa_assembly.RAST.CDS.898

47. Lysophospholipase L1 (2-acylglycerophosphoglycerol, n-C16:1) (periplasm), EC 3.1.1.5
   H2O + 1-Acyl-sn-glycero-3-phosphoglycerol hexadec-9-enoyl <=> H+ + Glycerophosphoglycerol + hexadecenoate  (cytosol)
   Genes: bin10.fa_assembly.RAST.CDS.1758

48. Lysophospholipase L2 (2-acylglycerophosphoglycerol, n-C12:0), EC 3.1.1.5
   H2O + 2-Acyl-sn-glycero-3-phosphoglycerol dodecanoyl <=> H+ + ddca + Glycerophosphoglycerol  (cytosol)
   Genes: bin10.fa_assembly.RAST.CDS.1758

49. Lysophospholipase L1 (2-acylglycerophosphoglycerol, n-C12:0) (periplasm), EC 3.1.1.5
   H2O + 1-Acyl-sn-glycero-3-phosphoglycerol dodecanoyl <=> H+ + ddca + Glycerophosphoglycerol  (cytosol)
   Genes: bin10.fa_assembly.RAST.CDS.1758

50. Lysophospholipase L1 (2-acylglycerophosphoglycerol, n-C18:0) (periplasm), EC 3.1.1.5
   H2O + 1-Acyl-sn-glycero-3-phosphoglycerol octadecanoyl <=> H+ + ocdca + Glycerophosphoglycerol  (cytosol)
   Genes: bin10.fa_assembly.RAST.CDS.1758

51. Lysophospholipase L2 (2-acylglycerophosphoglycerol, n-C18:0), EC 3.1.1.5
   H2O + 2-Acyl-sn-glycero-3-phosphoglycerol octadecanoyl <=> H+ + ocdca + Glycerophosphoglycerol  (cytosol)
   Genes: bin10.fa_assembly.RAST.CDS.1758

52. Lysophospholipase L1 (2-acylglycerophosphoglycerol, n-C14:1) (periplasm), EC 3.1.1.5
   H2O + 1-Acyl-sn-glycero-3-phosphoglycerol tetradec-7-enoyl <=> H+ + Glycerophosphoglycerol + tetradecenoate  (cytosol)
   Genes: bin10.fa_assembly.RAST.CDS.1758

53. Lysophospholipase L2 (2-acylglycerophosphoglycerol, n-C14:0), EC 3.1.1.5
   H2O + 2-Acyl-sn-glycero-3-phosphoglycerol tetradecanoyl <=> H+ + Glycerophosphoglycerol + Myristic acid  (cytosol)
   Genes: bin10.fa_assembly.RAST.CDS.1758

54. Lysophospholipase L2 (2-acylglycerophosphoglycerol, n-C18:1), EC 3.1.1.5
   H2O + 2-Acyl-sn-glycero-3-phosphoglycerol octadec-11-enoyl <=> H+ + Glycerophosphoglycerol + octadecenoate  (cytosol)
   Genes: bin10.fa_assembly.RAST.CDS.1758

55. Lysophospholipase L1 (2-acylglycerophosphoglycerol, n-C14:0) (periplasm), EC 3.1.1.5
   H2O + 1-Acyl-sn-glycero-3-phosphoglycerol tetradecanoyl <=> H+ + Glycerophosphoglycerol + Myristic acid  (cytosol)
   Genes: bin10.fa_assembly.RAST.CDS.1758

56. Lysophospholipase L1 (2-acylglycerophosphoglycerol, n-C18:1) (periplasm), EC 3.1.1.5
   H2O + 1-Acyl-sn-glycero-3-phosphoglycerol octadec-11-enoyl <=> H+ + Glycerophosphoglycerol + octadecenoate  (cytosol)
   Genes: bin10.fa_assembly.RAST.CDS.1758

57. Lysophospholipase L2 (2-acylglycerophosphoglycerol, n-C16:1), EC 3.1.1.5
   H2O + 2-Acyl-sn-glycero-3-phosphoglycerol hexadec-9-enoyl <=> H+ + Glycerophosphoglycerol + hexadecenoate  (cytosol)
   Genes: bin10.fa_assembly.RAST.CDS.1758

58. Lysophospholipase L2 (2-acylglycerophosphoethanolamine, n-C16:1), EC 3.1.1.5
   H2O + 2-Acyl-sn-glycero-3-phosphoethanolamine hexadec-9-enoyl <=> H+ + Glycerophosphoethanolamine + hexadecenoate  (cytosol)
   Genes: bin10.fa_assembly.RAST.CDS.1758

59. Lysophospholipase L1 (2-acylglycerophosphoethanolamine, n-C14:1) (periplasm), EC 3.1.1.5
   H2O + 1-Acyl-sn-glycero-3-phosphoethanolamine tetradec-7-enoyl <=> H+ + Glycerophosphoethanolamine + tetradecenoate  (cytosol)
   Genes: bin10.fa_assembly.RAST.CDS.1758

60. 1-tetradec-7-enoyl-sn-glycerol 3-phosphate O-acyltransferase (n-C14:1), EC 2.3.1.51
   H+ + Tetradecenoyl-ACP + 1-tetradec-7-enoyl-sn-glycerol 3-phosphate => ACP + 1,2-ditetradec-7-enoyl-sn-glycerol 3-phosphate  (cytosol)
   Genes: bin10.fa_assembly.RAST.CDS.1582

61. CDP-diacylglycerol synthetase (n-C14:1), EC 2.7.7.41
   CTP + 1,2-ditetradec-7-enoyl-sn-glycerol 3-phosphate => PPi + H+ + CDP-1,2-ditetradec-7-enoylglycerol  (cytosol)
   Genes: bin10.fa_assembly.RAST.CDS.2213_mRNA and bin10.fa_assembly.RAST.CDS.2213

62. 1-tetradecanoyl-sn-glycerol 3-phosphate O-acyltransferase (n-C14:0), EC 2.3.1.51
   H+ + Myristoyl-ACP + 1-tetradecanoyl-sn-glycerol 3-phosphate => ACP + 1,2-ditetradecanoyl-sn-glycerol 3-phosphate  (cytosol)
   Genes: bin10.fa_assembly.RAST.CDS.1582

63. CDP-diacylglycerol synthetase (n-C14:0), EC 2.7.7.41
   CTP + 1,2-ditetradecanoyl-sn-glycerol 3-phosphate => PPi + H+ + CDP-1,2-ditetradecanoylglycerol  (cytosol)
   Genes: bin10.fa_assembly.RAST.CDS.2213_mRNA and bin10.fa_assembly.RAST.CDS.2213

64. sn-Glycero-3-phosphocholine glycerophosphohydrolase, EC 3.1.4.2, 3.1.4.46
   H2O + Glycerophosphocholine => H+ + Glycerol-3-phosphate + Choline  (cytosol)
   Genes: bin10.fa_assembly.RAST.CDS.898_mRNA and bin10.fa_assembly.RAST.CDS.898

65. Lysophospholipase L2 (2-acylglycerophosphoglycerol, n-C14:1), EC 3.1.1.5
   H2O + 2-Acyl-sn-glycero-3-phosphoglycerol tetradec-7-enoyl => H+ + Glycerophosphoglycerol + tetradecenoate  (cytosol)
   Genes: bin10.fa_assembly.RAST.CDS.1758

66. 1-octadec-7-enoyl-sn-glycerol 3-phosphate O-acyltransferase (n-C18:1), EC 2.3.1.51
   H+ + Octadecenoyl-ACP + 1-octadec-11-enoyl-sn-glycerol 3-phosphate => ACP + 1,2-dioctadec-11-enoyl-sn-glycerol 3-phosphate  (cytosol)
   Genes: bin10.fa_assembly.RAST.CDS.1582

67. CDP-diacylglycerol synthetase (n-C18:1), EC 2.7.7.41
   CTP + 1,2-dioctadec-11-enoyl-sn-glycerol 3-phosphate => PPi + H+ + CDP-1,2-dioctadec-11-enoylglycerol  (cytosol)
   Genes: bin10.fa_assembly.RAST.CDS.2213_mRNA and bin10.fa_assembly.RAST.CDS.2213

68. Lysophospholipase L2 (2-acylglycerophosphoethanolamine, n-C14:1), EC 3.1.1.5
   H2O + 2-Acyl-sn-glycero-3-phosphoethanolamine tetradec-7-enoyl => H+ + Glycerophosphoethanolamine + tetradecenoate  (cytosol)
   Genes: bin10.fa_assembly.RAST.CDS.1758

69. 1-octadecanoyl-sn-glycerol 3-phosphate O-acyltransferase (n-C18:0), EC 2.3.1.51
   2 H+ + Octadecanoyl-ACP + 1-octadecanoyl-sn-glycerol 3-phosphate => ACP + 1,2-dioctadecanoyl-sn-glycerol 3-phosphate  (cytosol)
   Genes: bin10.fa_assembly.RAST.CDS.1582

70. CDP-diacylglycerol synthetase (n-C18:0), EC 2.7.7.41
   CTP + 1,2-dioctadecanoyl-sn-glycerol 3-phosphate => PPi + H+ + CDP-1,2-dioctadecanoylglycerol  (cytosol)
   Genes: bin10.fa_assembly.RAST.CDS.2213_mRNA and bin10.fa_assembly.RAST.CDS.2213

71. 1-hexadec-7-enoyl-sn-glycerol 3-phosphate O-acyltransferase (n-C16:1), EC 2.3.1.51
   H+ + Hexadecenoyl-ACP + 1-hexadec-9-enoyl-sn-glycerol 3-phosphate => ACP + 1,2-dihexadec-9-enoyl-sn-glycerol 3-phosphate  (cytosol)
   Genes: bin10.fa_assembly.RAST.CDS.1582

72. CDP-diacylglycerol synthetase (n-C16:1), EC 2.7.7.41
   CTP + 1,2-dihexadec-9-enoyl-sn-glycerol 3-phosphate => PPi + H+ + CDP-1,2-dihexadec-9-enoylglycerol  (cytosol)
   Genes: bin10.fa_assembly.RAST.CDS.2213_mRNA and bin10.fa_assembly.RAST.CDS.2213

73. Lysophospholipase L1 (2-acylglycerophosphoethanolamine, n-C18:0) (periplasm), EC 3.1.1.5
   H2O + H+ + L-2-Lysophosphatidylethanolamine => Glycerophosphoethanolamine + ocdca  (cytosol)
   Genes: bin10.fa_assembly.RAST.CDS.1758

74. Lysophospholipase L2 (2-acylglycerophosphotidate, n-C14:1), EC 3.1.1.5
   H2O + 2-tetradec-7-enoyl-sn-glycerol 3-phosphate => 2 H+ + Glycerol-3-phosphate + tetradecenoate  (cytosol)
   Genes: bin10.fa_assembly.RAST.CDS.1758

75. sn-Glycerol-3-phosphate:NAD+ 2-oxidoreductase, EC 1.1.1.8, 1.1.1.94
   NADH + H+ + Glycerone-phosphate => NAD + Glycerol-3-phosphate  (cytosol)

Subsystem: Glycerophospholipid metabolism